AGORA2 Streptococcus sanguinis SK1056: Starch and sucrose metabolism
Organism: Streptococcus sanguinis SK1056
18 reactions and 14 genes.

reaction | equation | compartment | EC | gene rule | PMID
Amylomaltase (maltotriose) | Maltose + maltotriose → D-glucose + Maltotetraose | cytosol | 2.4.1.25 | HMPREF9393_RS08465 | -
beta-glucosidase (methyl-alpha-D-glucoside) | H2O + alpha-Methyl-D-glucoside ⇌ D-glucose + methanol | cytosol | 3.2.1.21 | HMPREF9393_RS10665 | -
beta-glucosidase | H2O + beta-Methylglucoside ⇌ D-glucose + methanol | cytosol | 3.2.1.21 | HMPREF9393_RS10665 | -
Sucrose:sucrose 1F-beta-D-fructosyltransferase | 2 Sucrose ⇌ 1F-beta-D-Fructosylsucrose + D-glucose | cytosol | - | WP_002923366.1 or HMPREF9393_RS11280 | -
Amylomaltase (maltotetraose) | Maltose + Maltotetraose → D-glucose + maltopentaose | cytosol | 2.4.1.25 | HMPREF9393_RS08465 | -
Amylomaltase (maltopentaose) | Maltose + maltopentaose → D-glucose + Maltohexaose | cytosol | 2.4.1.25 | HMPREF9393_RS08465 | -
Amylomaltase (maltohexaose) | Maltose + Maltohexaose → D-glucose + maltoheptaose | cytosol | 2.4.1.25 | HMPREF9393_RS08465 | -
Maltodextrin phosphorylase (maltoheptaose) | maltoheptaose + phosphate ⇌ D-Glucose 1-phosphate + Maltohexaose | cytosol | 2.4.1.1 | HMPREF9393_RS08460 or WP_002922703.1 | -
3 phospho D glyceroyl phosphate alpha D glucose 1 phosphate 6 phosphotransferase | 3-Phospho-D-glyceroyl phosphate + D-Glucose 1-phosphate ⇌ 3-Phospho-D-glycerate + Alpha-D-Glucose 1,6-bisphosphate | cytosol | - | HMPREF9393_RS04795 | -
Maltodextrin phosphorylase (maltopentaose) | maltopentaose + phosphate ⇌ D-Glucose 1-phosphate + Maltotetraose | cytosol | 2.4.1.1 | HMPREF9393_RS08460 or WP_002922703.1 | -
Maltodextrin phosphorylase (maltohexaose) | Maltohexaose + phosphate ⇌ D-Glucose 1-phosphate + maltopentaose | cytosol | 2.4.1.1 | WP_002922703.1 or HMPREF9393_RS08460 | -
1,4-beta-D-Glucan glucohydrolase | cellobiose + H2O → 2 D-glucose | cytosol | 3.2.1.21 | HMPREF9393_RS10665 | -
beta-fructofuranosidase | H2O + Sucrose 6-phosphate → D-Fructose + D-Glucose 6-phosphate | cytosol | 3.2.1.26 | HMPREF9393_RS07090 | -
glycogen synthase (ADPGlc) | ADP alpha-D-glucoside(2-) → ADP + Glycogen + H+ | cytosol | 2.4.1.21 | HMPREF9393_RS05145 | -
glycogen phosphorylase | Glycogen + phosphate → D-Glucose 1-phosphate | cytosol | - | (HMPREF9393_RS08460 or WP_002922703.1) or (WP_002921776.1 or HMPREF9393_RS05140) | -
maltose-6-phosphate hydrolase | H2O + Maltose 6-phosphate → D-Glucose 6-phosphate + D-glucose | cytosol | 3.2.1.122 | - | -
maltose O-acetyltransferase | Acetyl-CoA + Maltose ⇌ Acetyl-maltose + CoA | cytosol | 2.3.1.79 | HMPREF9393_RS03035 or HMPREF9393_RS05470 | -
trehalose-6-phosphate hydrolase | H2O + alpha,alpha-Trehalose 6-phosphate → D-Glucose 6-phosphate + D-glucose | cytosol | 3.2.1.93 | HMPREF9393_RS00395 | -